Valine, leucine, and isoleucine metabolism in an organism or community that the file does not name
Subsystem of SRR9274972.asm1 (Gibbons-Lab/2021_microbiome_course_data), a genome-scale metabolic model of an organism or community that the file does not name. It holds 18 reactions and 23 genes.
The model file names no subsystems; reactions are grouped by the subsystem or pathway that their identifiers have in BiGG, VMH, KEGG or MetaCyc, so a group may be only a fragment of its pathway.

- (R)-2,3-Dihydroxy-3-methylbutanoate -> 3-Methyl-2-oxobutanoate + H2O in the cytosol. Dihydroxy-acid dehydratase (2,3-dihydroxy-3-methylbutanoate) (EC 4.2.1.9), encoded by k141_12_92.
- 3-Methyl-2-oxobutanoate + Acetyl-CoA + H2O -> 3-Carboxy-3-hydroxy-4-methylpentanoate + CoA + H+ in the cytosol. 2-isopropylmalate synthase (EC 2.3.3.13), encoded by k141_28_209 or k141_28_74.
- 2-Isopropylmaleate + H2O <-> 3-Carboxy-3-hydroxy-4-methylpentanoate in the cytosol. 2-isopropylmalate hydratase (EC 4.2.1.33), encoded by k141_28_240 or k141_28_241 or k141_28_43 or (k141_28_240 and k141_28_241) or (k141_28_240 and k141_28_42) or (k141_28_241 and k141_28_42) or (k141_28_241 and k141_28_43) or (k141_28_42 and k141_28_43).
- 2-Oxoglutarate + L-Valine <-> 3-Methyl-2-oxobutanoate + L-Glutamate in the cytosol. Valine transaminase (EC 2.6.1.42, 2.6.1.6), encoded by k141_14_136 or k141_28_386.
- 3-Methyl-2-oxobutanoate + L-Alanine <-> Pyruvate + L-Valine in the cytosol. Valine-pyruvate aminotransferase (EC 2.6.1.66), encoded by k141_7_11.
- 2-Oxobutanoate + H+ + Pyruvate -> (S)-2-Aceto-2-hydroxybutanoate + CO2 in the cytosol. 2-aceto-2-hydroxybutanoate synthase (EC 2.2.1.6), encoded by k141_28_1 or k141_28_2 or k141_28_281 or k141_28_282 or (k141_28_1 and k141_28_2) or (k141_28_1 and k141_28_281) or (k141_28_2 and k141_28_282) or (k141_28_281 and k141_28_282).
- (S)-2-Aceto-2-hydroxybutanoate + H+ + NADPH <-> (R)-2,3-Dihydroxy-3-methylpentanoate + NADP+ in the cytosol. Ketol-acid reductoisomerase (2-Acetolactate) (EC 1.1.1.86), encoded by k141_27_112 or k141_27_113 or k141_27_81 or k141_27_82.
- (R)-2,3-Dihydroxy-3-methylpentanoate -> (S)-3-Methyl-2-oxopentanoate + H2O in the cytosol. Dihydroxy-acid dehydratase (2,3-dihydroxy-3-methylpentanoate) (EC 4.2.1.9), encoded by k141_12_92.
- 2-Oxoglutarate + L-Isoleucine <-> (S)-3-Methyl-2-oxopentanoate + L-Glutamate in the cytosol. Isoleucine transaminase (EC 2.6.1.42), encoded by k141_14_136.
- 2-Oxoglutarate + L-Leucine <-> 4-Methyl-2-oxopentanoate + L-Glutamate in the cytosol. Leucine transaminase (EC 2.6.1.42, 2.6.1.6, 2.6.1.67), encoded by k141_14_136.
- H+ + 2 Pyruvate -> (S)-2-Acetolactate + CO2 in the cytosol. Acetolactate synthase (EC 2.2.1.6), encoded by k141_28_1 or k141_28_2 or k141_28_281 or k141_28_282 or (k141_28_1 and k141_28_2) or (k141_28_1 and k141_28_281) or (k141_28_2 and k141_28_282) or (k141_28_281 and k141_28_282).
- (R)-2,3-Dihydroxy-3-methylbutanoate + NADP+ <-> (S)-2-Acetolactate + H+ + NADPH in the cytosol. Ketol-acid reductoisomerase (2,3-dihydroxy-3-methylbutanoate) (EC 1.1.1.383, 1.1.1.86), encoded by k141_27_112 or k141_27_113 or k141_27_81 or k141_27_82.
- 2 methylbutyraldehyde + NADH <-> H+ + Isobutanol + NAD+ in the cytosol. IBHH, encoded by k141_12_233 or k141_29_37.
- 3-Carboxy-2-hydroxy-4-methylpentanoate + NAD+ -> 3-Carboxy-4-methyl-2-oxopentanoate + H+ + NADH in the cytosol. 3-isopropylmalate dehydrogenase (EC 1.1.1.85), encoded by k141_21_45.
- 3-Carboxy-4-methyl-2-oxopentanoate + H+ -> 4-Methyl-2-oxopentanoate + CO2 in the cytosol. 2-Oxo-4-methyl-3-carboxypentanoate decarboxylation (EC 1.1.1.85), encoded by k141_21_45 (can also be spontaneous).
- 3-Carboxy-2-hydroxy-4-methylpentanoate <-> 2-Isopropylmaleate + H2O in the cytosol. 3-isopropylmalate dehydratase (EC 4.2.1.33), encoded by k141_28_240 or (k141_28_240 and k141_28_241) or (k141_28_240 and k141_28_42) or (k141_28_241 and k141_28_42) or (k141_28_241 and k141_28_43) or (k141_28_42 and k141_28_43).
- L-Threonine -> 2-Oxobutanoate + Ammonium in the cytosol. L-threonine deaminase (EC 4.3.1.19), encoded by k141_14_38 or k141_28_1 or k141_28_2 or k141_9_2.
- 2-Oxobutanoate + Hydroxy ethyl Thiamin diphosphate -> (S)-2-Aceto-2-hydroxybutanoate + Thiamine diphosphate in the cytosol. Isoleucine biosynthesi step i, encoded by k141_28_1 or k141_28_282 or (k141_28_1 and k141_28_2).

Genes: k141_28_1, k141_28_2, k141_28_281, k141_28_282, k141_12_92, k141_12_233, k141_29_37, k141_14_136, k141_21_45, k141_28_240, k141_28_241, k141_28_42, k141_28_43, k141_28_209, k141_28_74, k141_27_112, k141_27_113, k141_27_81, k141_27_82, k141_14_38, k141_9_2, k141_28_386, k141_7_11